Model Exported from COBRA Toolbox (hongzhonglu/yeast_GEM_multi_omics_analysis): Folate biosynthesis
Organism: Saccharomyces cerevisiae S288C
10 reactions and 8 genes.

reaction | equation | compartment | EC | gene rule | PMID
4-amino-4-deoxychorismate synthase | chorismate + L-glutamine => 4-amino-4-deoxychorismate + L-glutamate | cytoplasm | - | ABZ1 | -
4-aminobenzoate synthase | 4-amino-4-deoxychorismate => 4-aminobenzoate + H+ + pyruvate | cytoplasm | - | ABZ2 | -
dihydrofolate synthase | 7,8-dihydropteroate + ATP + L-glutamate => ADP + dihydrofolic acid + H+ + phosphate | cytoplasm | - | FOL3 | -
dihydrofolate reductase | dihydrofolic acid + H+ + NADPH => NADP(+) + THF | cytoplasm | - | DFR1 | -
dihydroneopterin aldolase | 7,8-dihydroneopterin => 2-amino-6-(hydroxymethyl)-7,8-dihydropteridin-4-ol + glycolaldehyde | cytoplasm | - | FOL1 | -
dihydropteroate synthase | 2-amino-6-(hydroxymethyl)-7,8-dihydropteridin-4-ol + 4-aminobenzoate => 7,8-dihydropteroate + H2O | cytoplasm | - | FOL1 | -
GTP cyclohydrolase I | GTP + H2O => 7,8-dihydroneopterin 3'-triphosphate + formate + H+ | cytoplasm | - | FOL2 | -
alkaline phosphatase (dihydroneopterin) | 7,8-dihydroneopterin 3'-triphosphate + 3 H2O => 7,8-dihydroneopterin + 2 H+ + 3 phosphate | cytoplasm | - | PHO8 | -
dihydroneopterin triphosphate pyrophosphatase | 7,8-dihydroneopterin 3'-triphosphate + H2O => 7,8-dihydroneopterin 3'-phosphate + diphosphate + H+ | cytoplasm | - | - | -
dihydroneopterin monophosphate dephosphorylase | 7,8-dihydroneopterin 3'-phosphate + H2O => 7,8-dihydroneopterin + phosphate | cytoplasm | - | GET3 | -

Genes: ABZ1, ABZ2, PHO8, DFR1, FOL3, FOL1, GET3, FOL2